1019.50 (emmamglass/Bacterial_Pathogens_GENRE_Database): Thiamine metabolism
Organism: Capnocytophaga sputigena
7 reactions and 7 genes.
The model file names no subsystems; reactions are grouped by the subsystem or pathway that their identifiers have in BiGG, VMH, KEGG or MetaCyc, so a group may be only a fragment of its pathway.
The model names genes by KEGG entries, such as pdn:HMPREF9137_0302. These are probably homologs, not this organism's own genes.

reaction | equation | compartment | EC | gene rule | PMID
rxn28046_c: Hydroxymethylpyrimidine Kinase (Phosphorylating) | Toxopyrimidine + ATP <-> ADP + H+ + 4-Amino-5-phosphomethyl-2-methylpyrimidine | cytosol | 2.7.1.49 | pdn:HMPREF9137_0302 | -
rxn28109_c: Hydroxymethylpyrimidine Phosphokinase | 4-Amino-5-phosphomethyl-2-methylpyrimidine + ATP <-> 4-Amino-2-methyl-5-diphosphomethylpyrimidine + ADP | cytosol | 2.7.4.7 | pdn:HMPREF9137_0302 | -
rxn07295_c: glycine oxidase | Glycine -> Iminoglycine + 2 H+ | cytosol | 1.4.3.19 | cspu:CGC55_07100 | -
rxn27845_c: 1-Deoxy-D-Xylulose-5-Phosphate Synthase | Pyruvate + H+ + Glyceraldehyde3-phosphate -> CO2 + 1-deoxy-D-xylulose5-phosphate | cytosol | 2.2.1.7 | cspu:CGC55_11380 | -
rxn33098_c: Rxnqt-4191.D | Thiamine phosphate + H2O -> Thiamin + Phosphate + H+ | cytosol | 3.1.3.-, 3.1.3.100, 3.1.3.2 | capn:CBG49_00085 or psuu:Psuf_007680 or cspu:CGC55_12190 | -
rxn31790_c: Thiamin Diphosphate Phosphohydrolase | H2O + TPP <-> Phosphate + H+ + Thiamine phosphate | cytosol | 3.6.1.15 | capn:CBG49_00085 or psuu:Psuf_007680 | -
rxn38718_c: ATP:thiamin-phosphate phosphotransferase | ATP + Thiamine phosphate -> ADP + TPP | cytosol | 2.7.4.16 | cspu:CGC55_12195 | -